Metabolic pathways - Paenarthrobacter sp. YJN-D (part 7 of 7)
KEGG pathway payn01100
Organism: Paenarthrobacter sp. YJN-D (Prokaryotes > Bacteria > Actinomycetota > Paenarthrobacter)
Projected from a reference pathway through KEGG orthologs, so not all of it need apply to this organism.
Only part of this genome's gene assignments is listed here.

Further reactions
  sn-Glycerol 3-phosphate <=> Glycerol. ATP + Glycerol <=> ADP + sn-Glycerol 3-phosphate (R00847, EC 2.7.1.30). Catalysed by glycerol kinase: glpK (HMI60_03715).
  sn-Glycerol 3-phosphate <=> Glycerone phosphate. sn-Glycerol 3-phosphate + FAD <=> Glycerone phosphate + FADH2 (R00848, EC 1.1.5.3). Catalysed by glycerol-3-phosphate dehydrogenase: HMI60_03725, HMI60_13870.
  1,2-Diacyl-sn-glycerol <=> Phosphatidate. ATP + 1,2-Diacyl-sn-glycerol <=> ADP + Phosphatidate (R02240, EC 2.7.1.107). Catalysed by diacylglycerol kinase (ATP): HMI60_13145.
  N-Acetyl-D-glucosamine 6-phosphate <=> D-Glucosamine 6-phosphate. N-Acetyl-D-glucosamine 6-phosphate + H2O <=> D-Glucosamine 6-phosphate + Acetate (R02059, EC 3.5.1.25). Catalysed by N-acetylglucosamine-6-phosphate deacetylase: HMI60_12455.
  N-Acetyl-D-glucosamine 6-phosphate <=> N-Acetyl-D-mannosamine 6-phosphate (R02087, EC 5.1.3.9). Catalysed by N-acylglucosamine-6-phosphate 2-epimerase: HMI60_07850.
  N-Acetyl-D-glucosamine 6-phosphate <=> N-Acetylmuramic acid 6-phosphate. (R)-Lactate + N-Acetyl-D-glucosamine 6-phosphate <=> N-Acetylmuramic acid 6-phosphate + H2O (R08555, EC 4.2.1.126). Catalysed by N-acetylmuramic acid 6-phosphate etherase: murQ (HMI60_09835).
  Lactosylceramide <=> Globotriaosylceramide. H2O + Globotriaosylceramide <=> D-Galactose + Lactosylceramide (R05961, EC 3.2.1.22). Catalysed by alpha-galactosidase: HMI60_16165.
  Globotriaosylceramide <=> Globoside. H2O + Globoside <=> N-Acetyl-D-galactosamine + Globotriaosylceramide (R05963, EC 3.2.1.52). Catalysed by hexosaminidase: HMI60_08375.
  GM3 <=> GM2. GM2 + H2O <=> GM3 + N-Acetyl-D-galactosamine (R06004, EC 3.2.1.52). Catalysed by hexosaminidase: HMI60_08375.
  CDP-diacylglycerol <=> Phosphatidylglycerophosphate. CDP-diacylglycerol + sn-Glycerol 3-phosphate <=> CMP + Phosphatidylglycerophosphate (R01801, EC 2.7.8.5). Catalysed by CDP-diacylglycerol---glycerol-3-phosphate 3-phosphatidyltransferase: pgsA (HMI60_11720).
  CDP-diacylglycerol + Phosphatidylglycerol <=> Cardiolipin. Phosphatidylglycerol + CDP-diacylglycerol <=> Cardiolipin + CMP (R02030, EC 2.7.8.41). Catalysed by cardiolipin synthase (CMP-forming): HMI60_11260.
  Cardiolipin <=> Phosphatidylglycerol. 2 Phosphatidylglycerol <=> Cardiolipin + Glycerol (R07390, EC 2.7.8.-). Catalysed by cardiolipin synthase A/B: cls (HMI60_17660).
  D-Glucose 6-phosphate <=> D-Glucose. ATP + D-Glucose <=> ADP + D-Glucose 6-phosphate (R00299, EC 2.7.1.2). Catalysed by glucokinase: HMI60_00330, HMI60_01095, HMI60_07855, HMI60_11090.
  D-Glucose 6-phosphate <=> D-Fructose 6-phosphate (R00771, EC 5.3.1.9). Catalysed by glucose-6-phosphate isomerase: HMI60_02895.
  D-Glucose 6-phosphate <=> 1D-myo-Inositol 3-phosphate (R07324, EC 5.5.1.4). Catalysed by myo-inositol-1-phosphate synthase: HMI60_14005.
  D-Ornithine <=> D-Arginine. D-Arginine + H2O <=> D-Ornithine + Urea (R02458, EC 3.5.3.10). Catalysed by guanidinobutyrase / D-arginase: speB (HMI60_09225), speB (HMI60_19270).
  Lactosylceramide <=> Glucosylceramide. Lactosylceramide + H2O <=> Glucosylceramide + D-Galactose (R03355, EC 3.2.1.23). Catalysed by beta-galactosidase: HMI60_14720.
  Lactosylceramide sulfate <=> Gangliotriaosylceramide-II3 sulfate. Gangliotriaosylceramide-II3 sulfate + H2O <=> Lactosylceramide sulfate + N-Acetyl-D-galactosamine (R12963, EC 3.2.1.52). Catalysed by hexosaminidase: HMI60_08375.
  Glutathione <=> Cys-Gly. Glutathione + H2O <=> Cys-Gly + L-Glutamate (R00494, EC 3.4.19.13). Catalysed by gamma-glutamyltranspeptidase / glutathione hydrolase: ggt (HMI60_16760).
  Cys-Gly <=> Glycine + L-Cysteine. Cys-Gly + H2O <=> L-Cysteine + Glycine (R00899, EC 3.4.11.1, 3.4.11.2). Catalysed by leucyl aminopeptidase: HMI60_01400; aminopeptidase N: pepN (HMI60_03100), pepN (HMI60_04375).
  Glutathione <=> (5-L-Glutamyl)-L-amino acid. Glutathione + L-Amino acid <=> Cys-Gly + (5-L-Glutamyl)-L-amino acid (R01262, EC 2.3.2.2). Catalysed by gamma-glutamyltranspeptidase / glutathione hydrolase: ggt.
  R-S-Glutathione <=> R-S-Cysteinylglycine. R-S-Glutathione + H2O <=> R-S-Cysteinylglycine + L-Glutamate (R03916, EC 2.3.2.2). Catalysed by gamma-glutamyltranspeptidase / glutathione hydrolase: ggt.
  R-S-Cysteinylglycine <=> S-Substituted L-cysteine. R-S-Cysteinylglycine + H2O <=> S-Substituted L-cysteine + Glycine (R04951, EC 3.4.11.1, 3.4.11.2). Catalysed by leucyl aminopeptidase: HMI60_01400; aminopeptidase N: pepN.
  Glutathione disulfide <=> Glutathione. Hydrogen peroxide + 2 Glutathione <=> Glutathione disulfide + 2 H2O (R00274, EC 1.11.1.9). Catalysed by glutathione peroxidase: HMI60_07190.
  L-Fucose <=> L-Fucono-1,5-lactone. L-Fucose + NAD+ <=> L-Fucono-1,5-lactone + NADH + H+ (R08926, EC 1.1.1.122). Catalysed by D-threo-aldose 1-dehydrogenase: HMI60_18395.
  L-Fucono-1,5-lactone <=> L-Fuconate. L-Fucono-1,5-lactone + H2O <=> L-Fuconate (R10689, EC 3.1.1.120). Catalysed by L-fucono-1,5-lactonase: HMI60_18390.
  (R)-Malate <=> Pyruvate. (R)-Malate + NAD+ <=> Pyruvate + CO2 + NADH + H+ (R00215, EC 1.1.1.83). Catalysed by tartrate dehydrogenase/decarboxylase / D-malate dehydrogenase: HMI60_02105.
  4-Carboxy-4-hydroxy-2-oxoadipate <=> Oxaloacetate. 4-Carboxy-4-hydroxy-2-oxoadipate <=> Oxaloacetate + Pyruvate (R00350, EC 4.1.3.17). Catalysed by 4-hydroxy-4-methyl-2-oxoglutarate aldolase: HMI60_18940.
  4-Hydroxy-2-oxoglutarate <=> Glyoxylate. 4-Hydroxy-2-oxoglutarate <=> Pyruvate + Glyoxylate (R00470, EC 4.1.3.42). Catalysed by 2-dehydro-3-deoxyphosphogluconate aldolase / (4S)-4-hydroxy-2-oxoglutarate aldolase: eda, HMI60_19565.
  L-Asparagine <=> L-Aspartate. ATP + L-Aspartate + L-Glutamine + H2O <=> AMP + Diphosphate + L-Asparagine + L-Glutamate (R00578, EC 6.3.5.4). Catalysed by asparagine synthase (glutamine-hydrolysing): HMI60_00565.
  ITP <=> IMP. ITP + H2O <=> IMP + Diphosphate (R00720, EC 3.6.1.66). Catalysed by XTP/dITP diphosphohydrolase: rdgB.
  ITP <=> IDP. ATP + IDP <=> ADP + ITP (R00722, EC 2.7.4.6). Catalysed by nucleoside-diphosphate kinase: ndk.
  Ethanol <=> Acetaldehyde. Ethanol + NADP+ <=> Acetaldehyde + NADPH + H+ (R00746, EC 1.1.1.2). Catalysed by alcohol dehydrogenase (NADP+): HMI60_02115, HMI60_02590, HMI60_12645.
  Ethanol <=> Acetaldehyde. Ethanol + NAD+ <=> Acetaldehyde + NADH + H+ (R00754, EC 1.1.1.1). Catalysed by alcohol dehydrogenase, propanol-preferring: adhP.
  Dolichyl phosphate D-mannose <=> GDP-mannose + Dolichyl phosphate. GDP-mannose + Dolichyl phosphate <=> GDP + Dolichyl phosphate D-mannose (R01009, EC 2.4.1.83). Catalysed by dolichol-phosphate mannosyltransferase: HMI60_03385, HMI60_19595.
  D-Ribose <=> D-Ribose 5-phosphate. ATP + D-Ribose <=> ADP + D-Ribose 5-phosphate (R01051, EC 2.7.1.15). Catalysed by ribokinase: HMI60_09535, HMI60_17635.
  O-Acetyl-L-homoserine <=> L-Homocysteine. O-Acetyl-L-homoserine + Hydrogen sulfide <=> L-Homocysteine + Acetate (R01287, EC 2.5.1.49). Catalysed by O-acetylhomoserine (thiol)-lyase: HMI60_11125.
  5-Methylcytosine <=> Thymine. 5-Methylcytosine + H2O <=> Thymine + Ammonia (R01411, EC 3.5.4.1). Catalysed by cytosine/creatinine deaminase: HMI60_09470.
  D-Xylose <=> D-Xylulose (R01432, EC 5.3.1.5). Catalysed by xylose isomerase: xylA.
  D-Xylose <=> Xylitol. Xylitol + Oxygen <=> D-Xylose + Hydrogen peroxide (R07152, EC 1.1.3.41). Catalysed by alditol oxidase: HMI60_00350.
  Deoxycytidine <=> dCMP. dCMP + H2O <=> Deoxycytidine + Orthophosphate (R01664, EC 3.1.3.5). Catalysed by 5'-nucleotidase: HMI60_07975; 5'-nucleotidase: HMI60_06615.
  O-Acetyl-L-homoserine <=> L-Homoserine. Acetyl-CoA + L-Homoserine <=> CoA + O-Acetyl-L-homoserine (R01776, EC 2.3.1.31). Catalysed by homoserine O-acetyltransferase/O-succinyltransferase: HMI60_11130.
  Quinate <=> 3-Dehydroquinate. Quinate + NAD+ <=> 3-Dehydroquinate + NADH + H+ (R01872, EC 1.1.1.24). Catalysed by quinate/shikimate dehydrogenase (NAD+): HMI60_13120, HMI60_19460.
  O-Acetyl-L-homoserine <=> L-Homocysteine. O-Acetyl-L-homoserine + Thiosulfate + Thioredoxin + H+ <=> L-Homocysteine + Sulfite + Thioredoxin disulfide + Acetate (R02026). Catalysed by cystathionine gamma-synthase: HMI60_08135, HMI60_14745; O-acetylhomoserine (thiol)-lyase: HMI60_11125.
  Imidazole-4-acetaldehyde <=> Imidazole-4-acetate. Imidazole-4-acetaldehyde + NAD+ + H2O <=> Imidazole-4-acetate + NADH + H+ (R04065, EC 1.2.1.3). Catalysed by aldehyde dehydrogenase (NAD+): HMI60_02545.
  Mannitol <=> D-Mannitol 1-phosphate. D-Mannitol 1-phosphate + H2O <=> Mannitol + Orthophosphate (R02167, EC 3.1.3.22). Catalysed by mannitol-1-/sugar-/sorbitol-6-phosphatase: HMI60_07770.
  D-Mannitol 1-phosphate <=> D-Fructose 6-phosphate. D-Mannitol 1-phosphate + NAD+ <=> D-Fructose 6-phosphate + NADH + H+ (R00758, EC 1.1.1.17). Catalysed by mannitol-1-phosphate 5-dehydrogenase: HMI60_18685.
  Nicotinamide-beta-riboside <=> Nicotinamide. Nicotinamide-beta-riboside + Orthophosphate <=> Nicotinamide + alpha-D-Ribose 1-phosphate (R02294, EC 2.4.2.1). Catalysed by purine-nucleoside phosphorylase: HMI60_10795.
  Nicotinamide-beta-riboside <=> Nicotinamide D-ribonucleotide. Nicotinamide D-ribonucleotide + H2O <=> Nicotinamide-beta-riboside + Orthophosphate (R02323, EC 3.1.3.5). Catalysed by 5'-nucleotidase: HMI60_07975; 5'-nucleotidase: HMI60_06615.
  Nicotinamide D-ribonucleotide <=> NAD+. NAD+ + H2O <=> AMP + Nicotinamide D-ribonucleotide (R00103, EC 3.6.1.22). Catalysed by NAD+ diphosphatase: nudC.
  Nicotinamide D-ribonucleotide <=> NAD+. ATP + Nicotinamide D-ribonucleotide <=> Diphosphate + NAD+ (R00137, EC 2.7.7.18). Catalysed by nicotinate-nucleotide adenylyltransferase: HMI60_04235.
  Nicotinamide D-ribonucleotide <=> Nicotinate D-ribonucleotide. Nicotinamide D-ribonucleotide + H2O <=> Nicotinate D-ribonucleotide + Ammonia (R02322, EC 3.5.1.42). Catalysed by nicotinamide-nucleotide amidase: HMI60_11725.
  L-Rhamnose <=> L-Rhamnulose (R02437, EC 5.3.1.14). Catalysed by L-rhamnose isomerase / sugar isomerase: rhaI (HMI60_18025).
  L-Rhamnulose <=> L-Rhamnulose 1-phosphate. ATP + L-Rhamnulose <=> ADP + L-Rhamnulose 1-phosphate (R03014, EC 2.7.1.5). Catalysed by rhamnulokinase: HMI60_18035.
  2-Dehydro-3-deoxy-L-rhamnonate <=> 2,4-Diketo-3-deoxy-L-fuconate. 2-Dehydro-3-deoxy-L-rhamnonate + NAD+ <=> 2,4-Diketo-3-deoxy-L-fuconate + NADH + H+ (R11339, EC 1.1.1.401). Catalysed by 2-dehydro-3-deoxy-L-rhamnonate dehydrogenase (NAD+): HMI60_13115.
  Deoxycytidine <=> Deoxyuridine. Deoxycytidine + H2O <=> Deoxyuridine + Ammonia (R02485, EC 3.5.4.5). Catalysed by cytidine deaminase: HMI60_10125.
  Deoxyuridine <=> dUMP. ATP + Deoxyuridine <=> ADP + dUMP (R02099, EC 2.7.1.21). Catalysed by thymidine kinase: HMI60_01500.
  Deoxyuridine <=> dUMP. dUMP + H2O <=> Deoxyuridine + Orthophosphate (R02102, EC 3.1.3.5). Catalysed by 5'-nucleotidase: HMI60_07975; 5'-nucleotidase: HMI60_06615.
  Deoxyuridine <=> Uracil. Deoxyuridine + Orthophosphate <=> Uracil + 2-Deoxy-D-ribose 1-phosphate (R02484, EC 2.4.2.4, 2.4.2.1). Catalysed by thymidine phosphorylase: HMI60_10130; purine-nucleoside phosphorylase: HMI60_10795.
  Mannitol <=> D-Mannitol 1-phosphate. Protein N(pi)-phospho-L-histidine + Mannitol <=> Protein histidine + D-Mannitol 1-phosphate (R02704, EC 2.7.1.197). Catalysed by mannitol PTS system EIICBA or EIICB component: HMI60_18690.
  beta-D-Fructose 6-phosphate <=> alpha-D-Glucose 6-phosphate. alpha-D-Glucose 6-phosphate <=> beta-D-Fructose 6-phosphate (R02740, EC 5.3.1.9). Catalysed by glucose-6-phosphate isomerase: HMI60_02895.
  2-Deoxy-D-ribose 5-phosphate <=> D-Glyceraldehyde 3-phosphate. 2-Deoxy-D-ribose 5-phosphate <=> D-Glyceraldehyde 3-phosphate + Acetaldehyde (R01066, EC 4.1.2.4). Catalysed by deoxyribose-phosphate aldolase: deoC (HMI60_10635).
  2-Deoxy-D-ribose 5-phosphate <=> Deoxyribose. 2-Deoxy-D-ribose 5-phosphate + ADP <=> Deoxyribose + ATP (R02750, EC 2.7.1.15). Catalysed by ribokinase: HMI60_09535, HMI60_17635.
  3-Oxoacyl-[acyl-carrier protein] <=> (3R)-3-Hydroxyacyl-[acyl-carrier protein]. (3R)-3-Hydroxyacyl-[acyl-carrier protein] + NADP+ <=> 3-Oxoacyl-[acyl-carrier protein] + NADPH + H+ (R02767, EC 1.1.1.100). Catalysed by 3-oxoacyl-[acyl-carrier protein] reductase: HMI60_01845, HMI60_03035, HMI60_03155, HMI60_09330, HMI60_10690.
  UDP-N-acetylmuramoyl-L-alanine <=> UDP-N-acetylmuramoyl-L-alanyl-D-glutamate. ATP + UDP-N-acetylmuramoyl-L-alanine + D-Glutamate <=> ADP + Orthophosphate + UDP-N-acetylmuramoyl-L-alanyl-D-glutamate (R02783, EC 6.3.2.9). Catalysed by UDP-N-acetylmuramoylalanine--D-glutamate ligase: HMI60_01195.
  UDP-N-acetylmuramoyl-L-alanyl-gamma-D-glutamyl-L-lysine <=> UDPMurNAc(oyl-L-Ala-D-gamma-Glu-L-Lys-D-Ala-D-Ala). ATP + UDP-N-acetylmuramoyl-L-alanyl-gamma-D-glutamyl-L-lysine + D-Alanyl-D-alanine <=> ADP + Orthophosphate + UDPMurNAc(oyl-L-Ala-D-gamma-Glu-L-Lys-D-Ala-D-Ala) (R04573, EC 6.3.2.10). Catalysed by UDP-N-acetylmuramoyl-tripeptide--D-alanyl-D-alanine ligase: HMI60_01185.
  UDPMurNAc(oyl-L-Ala-D-gamma-Glu-L-Lys-D-Ala-D-Ala) <=> MurAc(oyl-L-Ala-D-gamma-Glu-L-Lys-D-Ala-D-Ala)-diphospho-undecaprenol. UDPMurNAc(oyl-L-Ala-D-gamma-Glu-L-Lys-D-Ala-D-Ala) + di-trans,poly-cis-Undecaprenyl phosphate <=> UMP + MurAc(oyl-L-Ala-D-gamma-Glu-L-Lys-D-Ala-D-Ala)-diphospho-undecaprenol (R05629, EC 2.7.8.13). Catalysed by phospho-N-acetylmuramoyl-pentapeptide-transferase: HMI60_01190.
  MurAc(oyl-L-Ala-D-gamma-Glu-L-Lys-D-Ala-D-Ala)-diphospho-undecaprenol <=> Undecaprenyl-diphospho-N-acetylmuramoyl-(N-acetylglucosamine)-L-alanyl-gamma-D-glutamyl-L-lysyl-D-alanyl-D-alanine. MurAc(oyl-L-Ala-D-gamma-Glu-L-Lys-D-Ala-D-Ala)-diphospho-undecaprenol + UDP-N-acetyl-alpha-D-glucosamine <=> Undecaprenyl-diphospho-N-acetylmuramoyl-(N-acetylglucosamine)-L-alanyl-gamma-D-glutamyl-L-lysyl-D-alanyl-D-alanine + UDP (R05662, EC 2.4.1.227). Catalysed by UDP-N-acetylglucosamine--N-acetylmuramyl-(pentapeptide) pyrophosphoryl-undecaprenol N-acetylglucosamine transferase: murG.
  Undecaprenyl-diphospho-N-acetylmuramoyl-(N-acetylglucosamine)-L-alanyl-gamma-D-glutamyl-L-lysyl-D-alanyl-D-alanine <=> Undecaprenyl-diphospho-N-acetylmuramoyl-(N-acetylglucosamine)-L-alanyl-D-isoglutaminyl-L-lysyl-D-alanyl-D-alanine. ATP + Undecaprenyl-diphospho-N-acetylmuramoyl-(N-acetylglucosamine)-L-alanyl-gamma-D-glutamyl-L-lysyl-D-alanyl-D-alanine + Ammonia <=> ADP + Orthophosphate + Undecaprenyl-diphospho-N-acetylmuramoyl-(N-acetylglucosamine)-L-alanyl-D-isoglutaminyl-L-lysyl-D-alanyl-D-alanine (R05030, EC 6.3.5.13). Catalysed by lipid II isoglutaminyl synthase (glutamine-hydrolysing): HMI60_03975; lipid II isoglutaminyl synthase (glutamine-hydrolysing): HMI60_03970.
  XTP <=> Xanthosine 5'-phosphate. XTP + H2O <=> Xanthosine 5'-phosphate + Diphosphate (R02720, EC 3.6.1.66). Catalysed by XTP/dITP diphosphohydrolase: rdgB.
  Pantetheine <=> Pantetheine 4'-phosphate. ATP + Pantetheine <=> ADP + Pantetheine 4'-phosphate (R02971, EC 2.7.1.33). Catalysed by type I pantothenate kinase: HMI60_14045.
  UDP-N-acetylmuramoyl-L-alanine <=> UDP-N-acetylmuramate. ATP + UDP-N-acetylmuramate + L-Alanine <=> ADP + Orthophosphate + UDP-N-acetylmuramoyl-L-alanine (R03193, EC 6.3.2.8). Catalysed by UDP-N-acetylmuramate--alanine ligase: HMI60_01210.
  O-Acetyl-L-homoserine <=> L-Cystathionine. O-Acetyl-L-homoserine + L-Cysteine <=> L-Cystathionine + Acetate (R03217, EC 2.5.1.48). Catalysed by cystathionine gamma-synthase: HMI60_08135, HMI60_14745.
  4-Trimethylammoniobutanal <=> 4-Trimethylammoniobutanoate. 4-Trimethylammoniobutanal + NAD+ + H2O <=> 4-Trimethylammoniobutanoate + NADH + H+ (R03283, EC 1.2.1.3). Catalysed by aldehyde dehydrogenase (NAD+): HMI60_02545.
  3-Hydroxyphenylacetate <=> 3,4-Dihydroxyphenylacetate. 3-Hydroxyphenylacetate + Oxygen + NADH + H+ <=> 3,4-Dihydroxyphenylacetate + NAD+ + H2O (R03299, EC 1.14.14.9). Catalysed by 4-hydroxyphenylacetate 3-monooxygenase: HMI60_06910.
  2-Carboxy-2,5-dihydro-5-oxofuran-2-acetate <=> 3-Carboxy-cis,cis-muconate (R03307, EC 5.5.1.2). Catalysed by 3-carboxy-cis,cis-muconate cycloisomerase: HMI60_19440.
  3-Carboxy-cis,cis-muconate <=> 3,4-Dihydroxybenzoate. 3,4-Dihydroxybenzoate + Oxygen <=> 3-Carboxy-cis,cis-muconate (R01631, EC 1.13.11.3). Catalysed by protocatechuate 3,4-dioxygenase, alpha subunit: pcaG (HMI60_19445); protocatechuate 3,4-dioxygenase, beta subunit: pcaH (HMI60_19450).
  2-Carboxy-2,5-dihydro-5-oxofuran-2-acetate <=> 2-Oxo-2,3-dihydrofuran-5-acetate. 2-Carboxy-2,5-dihydro-5-oxofuran-2-acetate <=> 2-Oxo-2,3-dihydrofuran-5-acetate + CO2 (R03470, EC 4.1.1.44). Catalysed by 4-carboxymuconolactone decarboxylase: pcaC (HMI60_19430).
  Carbamate <=> Carbamoyl phosphate. ATP + Carbamate <=> ADP + Carbamoyl phosphate (R01395, EC 6.3.5.5). Catalysed by carbamoyl-phosphate synthase large subunit: carB; carbamoyl-phosphate synthase small subunit: carA.
  D-Allose 6-phosphate <=> D-Allulose 6-phosphate (R09030, EC 5.3.1.6). Catalysed by ribose 5-phosphate isomerase B: HMI60_04365, HMI60_09440, HMI60_19850.
  L-Selenocysteine <=> L-Alanine + Hydrogen selenide. L-Selenocysteine + Reduced acceptor <=> Hydrogen selenide + L-Alanine + Acceptor (R03599, EC 4.4.1.16). Catalysed by cysteine desulfurase / selenocysteine lyase: sufS (HMI60_10590).
  2-Dehydro-3-deoxy-L-fuconate <=> L-Fuconate. L-Fuconate <=> 2-Dehydro-3-deoxy-L-fuconate + H2O (R03688, EC 4.2.1.68). Catalysed by L-fuconate dehydratase: HMI60_18410.
  Aminoacetone <=> Methylglyoxal. Aminoacetone + H2O + Oxygen <=> Methylglyoxal + Ammonia + Hydrogen peroxide (R02529, EC 1.4.3.21). Catalysed by primary-amine oxidase: HMI60_17515, HMI60_20650.
  Glutaminyl-tRNA <=> L-Glutamyl-tRNA(Gln). Glutaminyl-tRNA + L-Glutamate + Orthophosphate + ADP <=> L-Glutamyl-tRNA(Gln) + L-Glutamine + ATP + H2O (R03905, EC 6.3.5.7). Catalysed by aspartyl-tRNA(Asn)/glutamyl-tRNA(Gln) amidotransferase subunit A: gatA (HMI60_11010); aspartyl-tRNA(Asn)/glutamyl-tRNA(Gln) amidotransferase subunit B: gatB (HMI60_11015); aspartyl-tRNA(Asn)/glutamyl-tRNA(Gln) amidotransferase subunit C: gatC (HMI60_11005).
  3-Hydroxyisovaleryl-CoA <=> 3-Methylcrotonyl-CoA. 3-Hydroxyisovaleryl-CoA <=> 3-Methylcrotonyl-CoA + H2O (R04137, EC 4.2.1.17). Catalysed by enoyl-CoA hydratase: HMI60_06450.
  Globoside <=> alpha-D-Galactosyl-(1->4)-beta-D-galactosyl-(1->4)-beta-D-glucosyl-(1<->1)-ceramide. alpha-D-Galactosyl-(1->4)-beta-D-galactosyl-(1->4)-beta-D-glucosyl-(1<->1)-ceramide + N-Acetyl-D-galactosamine <=> Globoside + H2O (R04184, EC 3.2.1.52). Catalysed by hexosaminidase: HMI60_08375.
  alpha-D-Galactosyl-(1->4)-beta-D-galactosyl-(1->4)-beta-D-glucosyl-(1<->1)-ceramide <=> Lactosylceramide. alpha-D-Galactosyl-(1->4)-beta-D-galactosyl-(1->4)-beta-D-glucosyl-(1<->1)-ceramide + H2O <=> D-Galactose + Lactosylceramide (R03618, EC 3.2.1.22). Catalysed by alpha-galactosidase: HMI60_16165.
  (2S,3S)-3-Hydroxy-2-methylbutanoyl-CoA <=> 2-Methylbut-2-enoyl-CoA. (2S,3S)-3-Hydroxy-2-methylbutanoyl-CoA <=> 2-Methylbut-2-enoyl-CoA + H2O (R04204, EC 4.2.1.17). Catalysed by enoyl-CoA hydratase: HMI60_06450.
  2-Methylbut-2-enoyl-CoA <=> (S)-2-Methylbutanoyl-CoA. (S)-2-Methylbutanoyl-CoA + Acceptor <=> 2-Methylbut-2-enoyl-CoA + Reduced acceptor (R03172, EC 1.3.8.5). Catalysed by short-chain 2-methylacyl-CoA dehydrogenase: HMI60_11420.
  O-1-Alk-1-enyl-2-acyl-sn-glycero-3-phosphoethanolamine <=> 1-Alkenyl-2-acylglycerol. O-1-Alk-1-enyl-2-acyl-sn-glycero-3-phosphoethanolamine + H2O <=> 1-Alkenyl-2-acylglycerol + Ethanolamine phosphate (R07381, EC 3.1.4.3). Catalysed by phospholipase C: HMI60_14735.
  N-Acetyl-D-galactosaminyl-(N-acetylneuraminyl)-D-galactosyl-D-glucosylceramide <=> GM3. N-Acetyl-D-galactosaminyl-(N-acetylneuraminyl)-D-galactosyl-D-glucosylceramide + H2O <=> GM3 + N-Acetyl-D-galactosamine (R04586, EC 3.2.1.52). Catalysed by hexosaminidase: HMI60_08375.
  GM3 <=> Lactosylceramide. Lactosylceramide + N-Acetylneuraminate <=> GM3 + H2O (R03491, EC 3.2.1.18). Catalysed by sialidase-1: HMI60_07005, HMI60_17050.
  5-Hydroxyindoleacetaldehyde <=> 5-Hydroxyindoleacetate. 5-Hydroxyindoleacetaldehyde + NAD+ + H2O <=> 5-Hydroxyindoleacetate + H+ + NADH (R04903, EC 1.2.1.3). Catalysed by aldehyde dehydrogenase (NAD+): HMI60_02545.
  L-Selenocysteine <=> L-Selenocystathionine. O-Phosphorylhomoserine + L-Selenocysteine <=> L-Selenocystathionine + Orthophosphate (R04944, EC 2.5.1.48). Catalysed by cystathionine gamma-synthase: HMI60_08135, HMI60_14745.
  Selenohomocysteine <=> L-Selenomethionine. Selenohomocysteine + 5-Methyltetrahydropteroyltri-L-glutamate <=> L-Selenomethionine + Tetrahydropteroyltri-L-glutamate (R09365, EC 2.1.1.14). Catalysed by 5-methyltetrahydropteroyltriglutamate--homocysteine methyltransferase: HMI60_16540.
  L-Selenomethionine <=> Selenomethionyl-tRNA(Met). ATP + L-Selenomethionine + tRNA(Met) <=> AMP + Diphosphate + Selenomethionyl-tRNA(Met) (R04773, EC 6.1.1.10). Catalysed by methionyl-tRNA synthetase: HMI60_12030.
  L-Selenocysteine <=> L-Selenocystathionine. O-Succinyl-L-homoserine + L-Selenocysteine <=> L-Selenocystathionine + Succinate (R04946, EC 2.5.1.48). Catalysed by cystathionine gamma-synthase: HMI60_08135, HMI60_14745.
  GA2 <=> Lactosylceramide. GA2 + H2O <=> Lactosylceramide + N-Acetyl-D-galactosamine (R03492, EC 3.2.1.52). Catalysed by hexosaminidase: HMI60_08375.
  trans-3-Chloroacrylic acid <=> trans-3-Chloroallyl aldehyde. trans-3-Chloroallyl aldehyde + H2O <=> trans-3-Chloroacrylic acid + 2 H+ (R05237, EC 1.2.1.3). Catalysed by aldehyde dehydrogenase (NAD+): HMI60_02545.
  trans-3-Chloroallyl aldehyde <=> trans-3-Chloro-2-propene-1-ol. trans-3-Chloro-2-propene-1-ol + NAD+ <=> trans-3-Chloroallyl aldehyde + NADH + H+ (R05233, EC 1.1.1.1). Catalysed by alcohol dehydrogenase, propanol-preferring: adhP.
  cis-3-Chloroacrylic acid <=> cis-3-Chloroallyl aldehyde. cis-3-Chloroallyl aldehyde + H2O <=> cis-3-Chloroacrylic acid + 2 H+ (R05238, EC 1.2.1.3). Catalysed by aldehyde dehydrogenase (NAD+): HMI60_02545.
  cis-3-Chloroallyl aldehyde <=> cis-3-Chloro-2-propene-1-ol. cis-3-Chloro-2-propene-1-ol + NAD+ <=> cis-3-Chloroallyl aldehyde + NADH + H+ (R05234, EC 1.1.1.1). Catalysed by alcohol dehydrogenase, propanol-preferring: adhP.
  Chloroacetic acid <=> Chloroacetaldehyde. Chloroacetaldehyde + NAD+ + H2O <=> Chloroacetic acid + NADH + H+ (R05286, EC 1.2.1.3). Catalysed by aldehyde dehydrogenase (NAD+): HMI60_02545.
  Chloroacetic acid <=> Glycolate. Chloroacetic acid + H2O <=> Glycolate + Hydrochloric acid (R05287, EC 3.8.1.2). Catalysed by 2-haloacid dehalogenase: HMI60_02035, HMI60_02090.
  Adipate semialdehyde <=> Adipate. Adipate semialdehyde + NADP+ + H2O <=> Adipate + NADPH + H+ (R05099, EC 1.2.1.4). Catalysed by NADP-dependent aldehyde dehydrogenase: HMI60_15930.
  cis-2-Chloro-4-carboxymethylenebut-2-en-1,4-olide <=> 2-Chloromaleylacetate. cis-2-Chloro-4-carboxymethylenebut-2-en-1,4-olide + H2O <=> 2-Chloromaleylacetate (R05511, EC 3.1.1.45). Catalysed by carboxymethylenebutenolidase: HMI60_15705.
  4-Chlorocatechol <=> 5-Chloro-2-hydroxymuconic semialdehyde. 4-Chlorocatechol + Oxygen <=> 5-Chloro-2-hydroxymuconic semialdehyde (R05406, EC 1.13.11.2). Catalysed by catechol 2,3-dioxygenase: HMI60_04700.
  D-Galactarate <=> 5-Dehydro-4-deoxy-D-glucarate. D-Galactarate <=> 5-Dehydro-4-deoxy-D-glucarate + H2O (R05608, EC 4.2.1.42). Catalysed by L-talarate/galactarate dehydratase: HMI60_00170.
  L-Allothreonine <=> Glycine. L-Allothreonine <=> Glycine + Acetaldehyde (R06171, EC 4.1.2.48). Catalysed by threonine aldolase: HMI60_01610.
  (R,R)-Tartaric acid <=> 2-Hydroxy-3-oxosuccinate. (R,R)-Tartaric acid + NAD+ <=> 2-Hydroxy-3-oxosuccinate + NADH + H+ (R06180, EC 1.1.1.93). Catalysed by tartrate dehydrogenase/decarboxylase / D-malate dehydrogenase: HMI60_02105.
  (R)-Lipoate <=> Lipoyl-AMP. ATP + (R)-Lipoate <=> Diphosphate + Lipoyl-AMP (R07770, EC 6.3.1.20). Catalysed by lipoate---protein ligase: HMI60_03085.
  4-Fluoromuconolactone <=> 2-Maleylacetate. 4-Fluoromuconolactone + H2O <=> 2-Maleylacetate + Hydrofluoric acid (R08121, EC 3.1.1.45). Catalysed by carboxymethylenebutenolidase: HMI60_15705.
  1D-chiro-Inositol <=> 1-Keto-D-chiro-inositol. 1D-chiro-Inositol + NAD+ <=> 1-Keto-D-chiro-inositol + NADH + H+ (R09951, EC 1.1.1.369). Catalysed by myo-inositol 2-dehydrogenase / D-chiro-inositol 1-dehydrogenase: HMI60_05835, HMI60_05845, HMI60_09110, HMI60_09160, HMI60_17385.
  Linamarin <=> Acetone cyanohydrin. Linamarin + H2O <=> Acetone cyanohydrin + beta-D-Glucose (R10040, EC 3.2.1.21). Catalysed by beta-glucosidase: HMI60_07060, HMI60_19515; beta-glucosidase: HMI60_14310.
  (S)-2-Aminobutanoate <=> 2-Oxobutanoate. (S)-2-Aminobutanoate + 2-Oxoglutarate <=> 2-Oxobutanoate + L-Glutamate (R10991, EC 2.6.1.42). Catalysed by branched-chain amino acid aminotransferase: HMI60_12000.
  (R)-Lipoate <=> Enzyme N6-(lipoyl)lysine. ATP + (R)-Lipoate + [Lipoyl-carrier protein]-L-lysine <=> Protein N6-(lipoyl)lysine + AMP + Diphosphate (R11143, EC 6.3.1.20). Catalysed by lipoate---protein ligase: HMI60_03085.
  (R)-Lipoate <=> Lipoylprotein. ATP + (R)-Lipoate + Glycine cleavage system H <=> Lipoylprotein + AMP + Diphosphate (R12433, EC 6.3.1.20). Catalysed by lipoate---protein ligase: HMI60_03085.
  Dihydrolipoate <=> Dihydrolipoyl-AMP. ATP + Dihydrolipoate <=> Dihydrolipoyl-AMP + Diphosphate (R12434). Catalysed by lipoate---protein ligase: HMI60_03085.
  Daidzin <=> Daidzein. Daidzin + H2O <=> Daidzein + beta-D-Glucose (R13051, EC 3.2.1.21). Catalysed by beta-glucosidase: HMI60_07060, HMI60_19515; beta-glucosidase: HMI60_14310.
  2-Aminoethylphosphonate <=> Phosphonoacetaldehyde. 2-Aminoethylphosphonate + Oxygen + H2O <=> Phosphonoacetaldehyde + Ammonia + Hydrogen peroxide (R13389, EC 1.5.3.27). Catalysed by 2-(methylaminoethyl)phosphonate oxidase: HMI60_09885.
  Acyl-[acyl-carrier protein] + Malonyl-[acyl-carrier protein] <=> 3-Oxoacyl-[acyl-carrier protein] + CO2 + Acyl-carrier protein (R02768, EC 2.3.1.179). Catalysed by 3-oxoacyl-[acyl-carrier-protein] synthase II: HMI60_04620.

Other genes on the map
  atpB (HMI60_12515): F-type H+-transporting ATPase subunit a [K02108]
  atpE (HMI60_12510): F-type H+-transporting ATPase subunit c [K02110]
  HMI60_12495: F0F1 ATP synthase subunit alpha [K02111; EC 7.1.2.2, 7.2.2.1]
  atpD (HMI60_12485): (GenBank) F0F1 ATP synthase subunit beta [K02112; EC 7.1.2.2, 7.2.2.1]
  ctaD (HMI60_03550): (GenBank) cytochrome c oxidase subunit I [K02274; EC 7.1.1.9]
  coxB (HMI60_03555): (GenBank) cytochrome c oxidase subunit II [K02275; EC 7.1.1.9]
  HMI60_03515: heme-copper oxidase subunit III [K02276; EC 7.1.1.9]
  nagB (HMI60_12405): (GenBank) glucosamine-6-phosphate deaminase [K02564; EC 3.5.99.6]
  nagB (HMI60_17365): (GenBank) glucosamine-6-phosphate deaminase [K02564; EC 3.5.99.6]
  HMI60_01175: penicillin-binding protein 2 [K03587; EC 3.4.16.4]
  HMI60_08575: NAD(P)/FAD-dependent oxidoreductase [K03885; EC 1.6.5.9]
  HMI60_10180: FAD-dependent oxidoreductase [K03885; EC 1.6.5.9]
  HMI60_03520: c-type cytochrome [K03889; EC 7.1.1.8]
  HMI60_03525: Rieske 2Fe-2S domain-containing protein [K03890; EC 7.1.1.8]
  HMI60_03530: ubiquinol-cytochrome c reductase cytochrome b subunit [K03891; EC 7.1.1.8]
  dacB (HMI60_00780): (GenBank) D-alanyl-D-alanine carboxypeptidase/D-alanyl-D-alanine-endopeptidase [K07259; EC 3.4.16.4, 3.4.21.-]
  HMI60_14050: M15 family metallopeptidase [K07260; EC 3.4.17.14]
  HMI60_17835: M15 family metallopeptidase [K07260; EC 3.4.17.14]
  HMI60_03545: cytochrome c oxidase subunit 4 [K27109; EC 7.1.1.9]

Modules complete in this genome
  Valine/isoleucine biosynthesis, pyruvate => valine / 2-oxobutanoate => isoleucine (M00019)
  Serine biosynthesis, glycerate-3P => serine (M00020)
  Cysteine biosynthesis, serine => cysteine (M00021)
  Shikimate pathway, phosphoenolpyruvate + erythrose-4P => chorismate (M00022)
  GABA (gamma-Aminobutyrate) shunt (M00027)
  Tetrahydrofolate biosynthesis, GTP => THF (M00126)
  C10-C20 isoprenoid biosynthesis, bacteria (M00364)
  C10-C20 isoprenoid biosynthesis, archaea (M00365)
  Histidine biosynthesis, PRPP => histidine (M00026)
  Ornithine biosynthesis, glutamate => ornithine (M00028)
  Methionine degradation (M00035)
  De novo purine biosynthesis, PRPP + glutamine => IMP (M00048)
  Adenine ribonucleotide biosynthesis, IMP => ADP,ATP (M00049)
  Guanine ribonucleotide biosynthesis, IMP => GDP,GTP (M00050)
  Pyrimidine ribonucleotide biosynthesis, UMP => UDP/UTP,CDP/CTP (M00052)
  Deoxyribonucleotide biosynthesis, ADP/GDP/CDP/UDP => dATP/dGTP/dCTP/dUTP (M00053)
  beta-Oxidation, acyl-CoA synthesis (M00086)
  Glucuronate degradation, glucuronate => pyruvate + glyceraldehyde-3P (M00061)
  C1-unit interconversion, prokaryotes (M00140)
  Formaldehyde assimilation, ribulose monophosphate pathway (M00345)
  Histidine degradation, histidine => N-formiminoglutamate => glutamate (M00045)
  Succinate dehydrogenase, prokaryotes (M00149)
  Citrate cycle, first carbon oxidation, oxaloacetate => 2-oxoglutarate (M00010)
  Citrate cycle, second carbon oxidation, 2-oxoglutarate => oxaloacetate (M00011)
  Glycolysis, core module involving three-carbon compounds (M00002)
  Gluconeogenesis, oxaloacetate => fructose-6P (M00003)
  Pentose phosphate pathway (Pentose phosphate cycle) (M00004)
  PRPP biosynthesis, ribose-5P => PRPP (M00005)
  Pentose phosphate pathway, oxidative phase, glucose-6P => ribulose-5P (M00006)
  Glycolysis (Embden-Meyerhof pathway), glucose => pyruvate (M00001)
  NAD biosynthesis, aspartate => quinolinate => NAD (M00115)
  Pentose phosphate pathway, non-oxidative phase, fructose-6P => ribose-5P (M00007)
  Citrate cycle (TCA cycle, Krebs cycle) (M00009)
  Proline biosynthesis, glutamate => proline (M00015)
  Lysine biosynthesis, succinyl-DAP pathway, aspartate => lysine (M00016)
  Threonine biosynthesis, aspartate => homoserine => threonine (M00018)
  Coenzyme A biosynthesis, pantothenate => CoA (M00120)
  C5 isoprenoid biosynthesis, non-mevalonate pathway (M00096)
  Cytochrome bc1 complex respiratory unit (M00151)
  Cytochrome c oxidase, prokaryotes (M00155)
  UDP-Glc biosynthesis, Glc => UDP-Glc (M00549)
  Betaine biosynthesis, choline => betaine (M00555)
  Glycine cleavage system (M00621)
  Galactose degradation, Leloir pathway, galactose => alpha-D-glucose-1P (M00632)
  UDP-Gal biosynthesis, Gal => UDP-Gal (M00554)
  Isoleucine biosynthesis, threonine => 2-oxobutanoate => isoleucine (M00570)
  F-type ATPase, prokaryotes and chloroplasts (M00157)
  Leucine biosynthesis, 2-oxoisovalerate => 2-oxoisocaproate (M00432)
  Pyruvate oxidation, pyruvate => acetyl-CoA (M00307)
  Arginine biosynthesis, ornithine => arginine (M00844)
  Siroheme biosynthesis, glutamyl-tRNA => siroheme (M00846)
  dTDP-L-Rha biosynthesis, Glc-1P => dTDP-L-Rha (M00793)
  Lipoic acid biosynthesis, plants and bacteria, octanoyl-ACP => dihydrolipoyl-E2/H (M00881)
  Pyrimidine deoxyribonucleotide biosynthesis, UDP => dTTP (M00938)
  Betaine degradation, bacteria, betaine => pyruvate (M00975)
  Proline degradation, proline => glutamate (M00970)
  UDP-GlcNAc biosynthesis, prokaryotes, Fru-6P => UDP-GlcNAc (M00909)
  Pyridoxal phosphate biosynthesis, R5P + glyceraldehyde-3P + glutamine => pyridoxal-P (M00916)
  UDP-MurNAc biosynthesis, Fru-6P => UDP-MurNAc (M00995)
  UDP-Galf biosynthesis, UDP-Glc => UDP-Galf (M01004)
  Methylcitrate cycle (M00982)
  GDP-Man biosynthesis, Fru-6P => GDP-Man (M01000)
